MetaCyc:glycolysis IV in an organism or community that the file does not name
Subsystem of Model Exported from COBRA Toolbox (emilpaulitz/PCM), a genome-scale metabolic model of an organism or community that the file does not name. It holds 26 reactions and 16 genes.

- Adenosine 5-diphosphate + Phosphoenolpyruvate + H+, proton → Adenosine 5-triphosphate + Pyruvate in the chloroplast. Pyr kinase (EC 2.7.1.40), encoded by ATKyr_1_1G38990 and ATKyr_1_3G32170.
- Adenosine 5-triphosphate + H+, proton + D-Fructose 6-phosphate → Adenosine 5-diphosphate + Fructose 1,6-bisphosphate in the chloroplast. ATP:D-fructose-6-phosphate 1-phosphotransferase (EC 2.7.1.11), encoded by ATKyr_1_2G23600.
- Adenosine 5-diphosphate + Phosphoenolpyruvate + H+, proton → Adenosine 5-triphosphate + Pyruvate in the chloroplast. Pyr kinase (EC 2.7.1.40), encoded by ATKyr_1_3G32170 and ATKyr_1_5G51820.
- Adenosine 5-triphosphate + H+, proton + D-Fructose 6-phosphate → Adenosine 5-diphosphate + Fructose 1,6-bisphosphate in the chloroplast. ATP:D-fructose-6-phosphate 1-phosphotransferase (EC 2.7.1.11), encoded by ATKyr_1_5G60280.
- Adenosine 5-diphosphate + 3-Phospho-D-glyceroyl phosphate → Adenosine 5-triphosphate + 3-Phosphoglycerate in the chloroplast. ATP:3-phospho-D-glycerate 1-phosphotransferase (reversible) (EC 2.7.2.3), encoded by ATKyr_1_1G51510.
- Adenosine 5-triphosphate + 3-Phosphoglycerate → Adenosine 5-diphosphate + 3-Phospho-D-glyceroyl phosphate in the chloroplast. ATP:3-phospho-D-glycerate 1-phosphotransferase (EC 2.7.2.3), encoded by ATKyr_1_1G51510.
- Adenosine 5-diphosphate + 3-Phospho-D-glyceroyl phosphate → Adenosine 5-triphosphate + 3-Phosphoglycerate in the chloroplast. ATP:3-phospho-D-glycerate 1-phosphotransferase (reversible) (EC 2.7.2.3), encoded by ATKyr_1_3G21670.
- Adenosine 5-triphosphate + 3-Phosphoglycerate → Adenosine 5-diphosphate + 3-Phospho-D-glyceroyl phosphate in the chloroplast. ATP:3-phospho-D-glycerate 1-phosphotransferase (EC 2.7.2.3), encoded by ATKyr_1_3G21670.
- NADH + H+, proton + 3-Phospho-D-glyceroyl phosphate → Orthophosphate + Glyceraldehyde 3-phosphate + NAD+ in the chloroplast. D-glyceraldehyde-3-phosphate:NAD+ oxidoreductase (phosphorylating) (reversible) (EC 1.2.1.12), encoded by ATKyr_1_1G25100.
- Glyceraldehyde 3-phosphate → glycerone phosphate in the chloroplast. D-glyceraldehyde-3-phosphate aldose-ketose-isomerase (EC 5.3.1.1), encoded by ATKyr_1_2G22440.
- glycerone phosphate → Glyceraldehyde 3-phosphate in the chloroplast. D-glyceraldehyde-3-phosphate aldose-ketose-isomerase (reversible) (EC 5.3.1.1), encoded by ATKyr_1_2G22440.
- Orthophosphate + Glyceraldehyde 3-phosphate + NAD+ → NADH + H+, proton + 3-Phospho-D-glyceroyl phosphate in the chloroplast. D-glyceraldehyde-3-phosphate:NAD+ oxidoreductase (phosphorylating) (EC 1.2.1.12), encoded by ATKyr_1_1G25100.
- NADH + H+, proton + 3-Phospho-D-glyceroyl phosphate → Orthophosphate + Glyceraldehyde 3-phosphate + NAD+ in the chloroplast. D-glyceraldehyde-3-phosphate:NAD+ oxidoreductase (phosphorylating) (reversible) (EC 1.2.1.12), encoded by ATKyr_1_1G71690.
- Orthophosphate + Glyceraldehyde 3-phosphate + NAD+ → NADH + H+, proton + 3-Phospho-D-glyceroyl phosphate in the chloroplast. D-glyceraldehyde-3-phosphate:NAD+ oxidoreductase (phosphorylating) (EC 1.2.1.12), encoded by ATKyr_1_1G71690.
- 4 H+, proton + glycerone phosphate + Glyceraldehyde 3-phosphate → Fructose 1,6-bisphosphate in the chloroplast. D-fructose-1,6-bisphosphate D-glyceraldehyde-3-phosphate-lyase (glycerone-phosphate-forming) (reversible) (EC 4.1.2.13), encoded by ATKyr_1_2G11490.
- Fructose 1,6-bisphosphate → 4 H+, proton + glycerone phosphate + Glyceraldehyde 3-phosphate in the chloroplast. D-fructose-1,6-bisphosphate D-glyceraldehyde-3-phosphate-lyase (glycerone-phosphate-forming) (EC 4.1.2.13), encoded by ATKyr_1_2G11490.
- 4 H+, proton + glycerone phosphate + Glyceraldehyde 3-phosphate → Fructose 1,6-bisphosphate in the chloroplast. D-fructose-1,6-bisphosphate D-glyceraldehyde-3-phosphate-lyase (glycerone-phosphate-forming) (reversible) (EC 4.1.2.13), encoded by ATKyr_1_2G22600.
- Fructose 1,6-bisphosphate → 4 H+, proton + glycerone phosphate + Glyceraldehyde 3-phosphate in the chloroplast. D-fructose-1,6-bisphosphate D-glyceraldehyde-3-phosphate-lyase (glycerone-phosphate-forming) (EC 4.1.2.13), encoded by ATKyr_1_2G22600.
- 4 H+, proton + glycerone phosphate + Glyceraldehyde 3-phosphate → Fructose 1,6-bisphosphate in the chloroplast. D-fructose-1,6-bisphosphate D-glyceraldehyde-3-phosphate-lyase (glycerone-phosphate-forming) (reversible) (EC 4.1.2.13), encoded by ATKyr_1_4G46230.
- Fructose 1,6-bisphosphate → 4 H+, proton + glycerone phosphate + Glyceraldehyde 3-phosphate in the chloroplast. D-fructose-1,6-bisphosphate D-glyceraldehyde-3-phosphate-lyase (glycerone-phosphate-forming) (EC 4.1.2.13), encoded by ATKyr_1_4G46230.
- 3-Phosphoglycerate → 2-Phosphoglycerate in the chloroplast. D-phosphoglycerate 2,3-phosphomutase (reversible) (EC 5.4.2.11), encoded by ATKyr_1_1G30620.
- 2-Phosphoglycerate → H2O, water + Phosphoenolpyruvate in the chloroplast. 2-phospho-D-glycerate hydro-lyase (phosphoenolpyruvate-forming) (EC 4.2.1.11), encoded by ATKyr_1_1G66370.
- H2O, water + Phosphoenolpyruvate → 2-Phosphoglycerate in the chloroplast. 2-phospho-D-glycerate hydro-lyase (phosphoenolpyruvate-forming) (reversible) (EC 4.2.1.11), encoded by ATKyr_1_1G66370.
- 2-Phosphoglycerate → 3-Phosphoglycerate in the chloroplast. D-phosphoglycerate 2,3-phosphomutase (EC 5.4.2.11), encoded by ATKyr_1_1G30620.
- 3-Phosphoglycerate → 2-Phosphoglycerate in the chloroplast. D-phosphoglycerate 2,3-phosphomutase (reversible) (EC 5.4.2.11), encoded by ATKyr_1_1G70250.
- 2-Phosphoglycerate → 3-Phosphoglycerate in the chloroplast. D-phosphoglycerate 2,3-phosphomutase (EC 5.4.2.11), encoded by ATKyr_1_1G70250.